Cell wall biosynthesis in Acidaminococcus intestini
Subsystem of Acidaminococcus intestini RyC MR95 (petemeng/metagenomics-best-practices), a genome-scale metabolic model of Acidaminococcus intestini. It holds 12 reactions and 5 genes.
The model file names no subsystems; reactions are grouped by the subsystem or pathway that their identifiers have in BiGG, VMH, KEGG or MetaCyc, so a group may be only a fragment of its pathway.

- Glycerol 3-phosphate + fa6coa,Iso-C16:0 CoA Isohexadecanoyl-CoA ⇌ 1-hexadecanoyl-sn-glycerol 3-phosphate + CoA in the cytosol. Hexadecanoyl(palmitoyl)-glycerol-3-phosphate O-acyltransferase, encoded by 568816.8.peg.1144 and 568816.8.peg.1606.
- Peptidoglycan polymer (n-1 subunits) + H+ + Undecaprenyl-diphospho-N-acetylmuramoyl-(N-acetylglucosamine)-L-ala-D-glu-meso-2,6-diaminopimeloyl-D-ala-D-ala → Peptidoglycan polymer (n subunits) + CO2 + Undecaprenyl diphosphate in the cytosol. Peptidoglycan subunit synthesis, encoded by 568816.8.peg.894 or 568816.8.peg.2049.
- Glycerol 3-phosphate + Tetradecanoyl-CoA (n-C14:0CoA) ⇌ 1-tetradecanoyl-sn-glycerol 3-phosphate + CoA in the cytosol. Tetradecanoyl-CoA(myristoyl)-glycerol-3-phosphate O-acyltransferase, encoded by 568816.8.peg.1144 and 568816.8.peg.1606.
- Myristoyllipoteichoic acid (n=24), linked, unsubstituted + 24 UDP-N-acetyl-alpha-D-glucosamine(2-) ⇌ 24 H+ + Myristoyllipoteichoic acid (n=24), linked, N-acetyl-D-glucosamine + 24 UDP in the cytosol. myristoyl-lipoteichoic acid synthesis (n=24), linked, N-acetylglucosamine substituted (EC 2.7.8.-), encoded by 568816.8.peg.1779.
- Palmitoyllipoteichoic acid (n=24), linked, unsubstituted + 24 UDP-N-acetyl-alpha-D-glucosamine(2-) ⇌ 24 H+ + Palmitoyllipoteichoic acid (n=24), linked, N-acetyl-D-glucosamine + 24 UDP in the cytosol. palmitoyl-lipoteichoic acid synthesis (n=24), linked, N-acetylglucosamine substituted (EC 2.7.8.-), encoded by 568816.8.peg.1779.
- Stearoyllipoteichoic acid (n=24), linked, unsubstituted + 24 UDP-N-acetyl-alpha-D-glucosamine(2-) ⇌ 24 H+ + Stearoyllipoteichoic acid (n=24), linked, N-acetyl-D-glucosamine + 24 UDP in the cytosol. stearoyl-lipoteichoic acid synthesis (n=24), linked, N-acetylglucosamine substituted (EC 2.7.8.-), encoded by 568816.8.peg.1779.
- Anteisopentadecanoyllipoteichoic acid (n=24), linked, unsubstituted + 24 UDP-N-acetyl-alpha-D-glucosamine(2-) ⇌ Anteisopentadecanoyllipoteichoic acid (n=24), linked, N-acetyl-D-glucosamine + 24 H+ + 24 UDP in the cytosol. anteisopentadecanoyl-lipoteichoic acid synthesis (n=24), linked, N-acetylglucosamine substituted (EC 2.7.8.-), encoded by 568816.8.peg.1779.
- Anteisoheptadecanoyllipoteichoic acid (n=24), linked, unsubstituted + 24 UDP-N-acetyl-alpha-D-glucosamine(2-) ⇌ Anteisoheptadecanoyllipoteichoic acid (n=24), linked, N-acetyl-D-glucosamine + 24 H+ + 24 UDP in the cytosol. anteisoheptadecanoyl-lipoteichoic acid synthesis (n=24), linked, N-acetylglucosamine substituted (EC 2.7.8.-), encoded by 568816.8.peg.1779.
- Isotetradecanoyllipoteichoic acid (n=24), linked, unsubstituted + 24 UDP-N-acetyl-alpha-D-glucosamine(2-) ⇌ 24 H+ + Isotetradecanoyllipoteichoic acid (n=24), linked, N-acetyl-D-glucosamine + 24 UDP in the cytosol. isotetradecanoyl-lipoteichoic acid synthesis (n=24), linked, N-acetylglucosamine substituted (EC 2.7.8.-), encoded by 568816.8.peg.1779.
- Isopentadecanoyllipoteichoic acid (n=24), linked, unsubstituted + 24 UDP-N-acetyl-alpha-D-glucosamine(2-) ⇌ 24 H+ + Isopentadecanoyllipoteichoic acid (n=24), linked, N-acetyl-D-glucosamine + 24 UDP in the cytosol. isopentadecanoyl-lipoteichoic acid synthesis (n=24), linked, N-acetylglucosamine substituted (EC 2.7.8.-), encoded by 568816.8.peg.1779.
- Isohexadecanoyllipoteichoic acid (n=24), linked, unsubstituted + 24 UDP-N-acetyl-alpha-D-glucosamine(2-) ⇌ 24 H+ + Isohexadecanoyllipoteichoic acid (n=24), linked, N-acetyl-D-glucosamine + 24 UDP in the cytosol. isohexadecanoyl-lipoteichoic acid synthesis (n=24), linked, N-acetylglucosamine substituted (EC 2.7.8.-), encoded by 568816.8.peg.1779.
- Isoheptadecanoyllipoteichoic acid (n=24), linked, unsubstituted + 24 UDP-N-acetyl-alpha-D-glucosamine(2-) ⇌ 24 H+ + Isoheptadecanoyllipoteichoic acid (n=24), linked, N-acetyl-D-glucosamine + 24 UDP in the cytosol. isoheptadecanoyl-lipoteichoic acid synthesis (n=24), linked, N-acetylglucosamine substituted (EC 2.7.8.-), encoded by 568816.8.peg.1779.